One subsystem of EMBL GEMs Megamonas funiformis YIT 11815, a genome-scale metabolic model of Megamonas funiformis YIT 11815: 13 reactions and 9 genes.
The model file names no subsystems; reactions are grouped by the subsystem or pathway that their identifiers have in BiGG, VMH, KEGG or MetaCyc, so a group may be only a fragment of its pathway.

- Acetyl-CoA + L-Homoserine ⇌ Coenzyme A + O Acetyl L homoserine in the cytosol. Homoserine O trans acetylase (EC 2.3.1.31), encoded by WP_008538663.1 or WP_008539197.1.
- Hydrogen sulfide + O Acetyl L homoserine → Acetate + H+ + L-Homocysteine in the cytosol. O acetylhomoserine  thiol  lyase (EC 2.5.1.49), encoded by WP_008537387.1 or WP_008538663.1.
- S-Adenosyl-L-homocysteine + H2O ⇌ Adenosine + L-Homocysteine in the cytosol. Adenosylhomocysteinase (EC 3.3.1.1), encoded by WP_008537235.1.
- 5-Methyltetrahydrofolate + L-Homocysteine → H+ + L-Methionine + 5,6,7,8-Tetrahydrofolate in the cytosol. Methionine synthase (EC 2.1.1.13), encoded by WP_008539273.1 or WP_008539274.1.
- ATP + H2O + L-Methionine → S-Adenosyl-L-methionine + Phosphate + Diphosphate in the cytosol. Methionine adenosyltransferase (EC 2.5.1.6), encoded by WP_008538134.1.
- S-Adenosyl-L-methionine + Cytosine ⇌ S-Adenosyl-L-homocysteine + H+ + 5-Methylcytosine in the cytosol. Cytosine 5 methyltransferase (EC 2.1.1.37), no gene assigned.
- H2O + L-Methionine → 2-Oxobutanoate + Ammonium + Methanethiol in the cytosol. Methionine g lyase (EC 4.4.1.11), encoded by WP_008538485.1.
- Hydrogen peroxide + L-Methionine → H2O + L-methionine-R-sulfoxide in the cytosol. Methionine oxidation 2 (spontaneous), spontaneous (no gene).
- L-methionine-R-sulfoxide + Reduced thioredoxin → H2O + L-Methionine + Oxidized thioredoxin in the cytosol. L-methionine-R-sulfoxide reductase (EC 1.8.4.14), no gene assigned.
- L-Homoserine + Succinyl-CoA → Coenzyme A + O-Succinyl-L-homoserine in the cytosol. Homoserine O-succinyltransferase (EC 2.3.1.46), encoded by WP_008539197.1.
- L-Cysteine + O-Succinyl-L-homoserine → L-Cystathionine + H+ + Succinate in the cytosol. O-succinylhomoserine lyase (L-cysteine) (EC 2.5.1.48), encoded by WP_008538663.1.
- L-Cystathionine + H2O → L-Homocysteine + Ammonium + Pyruvate in the cytosol. Cystathionine b-lyase (EC 4.4.1.8), encoded by WP_008539417.1.
- Hydrogen sulfide + O-Succinyl-L-homoserine → H+ + L-Homocysteine + Succinate in the cytosol. O-succinylhomoserine lyase (H2S) (EC 2.5.1.48), encoded by WP_008538663.1.

Subsystem: Methionine Metabolism